Lreu_20_2 (Lactobacillus_reuteri_MM41A_GEM): Reactions with no subsystem
Organism: Limosilactobacillus reuteri
108 reactions and 130 genes.

reaction | equation | compartment | EC | gene rule | PMID
AALDH: Aryl alcohol dehydrogenase | H+ + NADH + Phenylacetaldehyde <=> NAD+ + Phenylethyl alcohol | cytosol | - | LRLP16767_RS00335 | -
ACPS2: Acyl carrier protein synthase | Apoprotein + CoA => Acyl carrier protein + H+ + Adenosine 3',5'-bisphosphate | cytosol | - | ((LLMG_RS08960_missing and LRLP16767_RS02310) or ((LRLP16767_RS02995 and LRLP16767_RS02310) or (lp_1672_missing and LRLP16767_RS02310))) or (LRLP16767_RS02310 or LRLP16767_RS04415) | -
ACTPASE: acylphosphatase | Acetyl phosphate + H2O => Acetate + H+ + Phosphate | cytosol | - | LRLP16767_RS06515 | -
ADCOBAPS: Adenosylcobinamide-phosphate synthase | adenosyl-cobyric acid + D-1-Aminopropan-2-ol O-phosphate + ATP => Adenosyl cobinamide phosphate + ADP + H+ + Phosphate | cytosol | - | LRLP16767_RS08985 | -
ADEADOCBLS: Adenine Adenosylcobalamin 5-phosphate synthase | Adenosine-GDP-cobinamide + adenine ribotide phosphate (7-(5-phospho-α-D-ribosyl)adenine) => Co-alpha-[alpha-(adenin-9-yl)]-Co-beta-adenosylcobamide 5-phosphate + GMP + H+ | cytosol | - | LRLP16767_RS08870 | -
ADEADOCBLPP: Adenine Adenosylcobalamide phosphate phosphatase | Co-alpha-[alpha-(adenin-9-yl)]-Co-beta-adenosylcobamide 5-phosphate + H2O => Pseudo Coenzyme B12 (Co-alpha-[alpha-(adenin-7-yl)]-Co-beta-adenosylcobamide) + Phosphate | cytosol | - | LRLP16767_RS08865 | -
ADPDS: Acetyl diaminopimelate deacetylase | H2O + H+ + N6 Acetyl LL 2 6 diaminoheptanedioate => LL-2,6-Diaminoheptanedioate + Acetate | cytosol | - | LRLP16767_RS11440 | -
ALCD23x: 2-methylpropanol dehydrogenase | 2-methylpropanal + H+ + NADH <=> 2-methylpropanol + NAD+ | cytosol | - | LRLP16767_RS09045 | -
ARGDI_1: Arginine deiminase | L-Arginine + H2O => L-Citrulline + H+ + Ammonia | cytosol | - | LRLP16767_RS09465 | -
CFAS180: Cyclopropane fatty acid synthase n180 | S-Adenosyl-L-methionine + Cis Octadec 2 enoyl acyl carrier protein => S-Adenosyl-L-homocysteine + Cyclopropanoyl octadecanoyl acyl carrier protein + H+ | cytosol | - | LRLP16767_RS03695 or lp_1696_missing | -
AGAT_LRE: 1 Acyl glycerol 3 phosphate acyltransferase lactis specific specific | 0.03 Cis Hexadec 2 enoyl acyl carrier protein + 0.005 Cis Tetradec 2 enoyl acyl carrier protein + 0.01 1 Acyl sn glycerol 3 phosphate lactis specific + 0.13 Cyclopropanoyl octadecanoyl acyl carrier protein + 0.295 Hexadecanoyl acyl carrier protein + 0.01 Octadecanoyl acyl carrier protein + 0.44 Cis Octadec 2 enoyl acyl carrier protein + 0.09 Tetradecanoyl acyl carrier protein => Acyl carrier protein + 0.01 Phosphatidic acid Lactis specific | cytosol | - | LRLP16767_RS05205 | -
DASYN_LRE: CDP Diacylglycerol synthetase Lactis specific | CTP + H+ + 0.01 Phosphatidic acid Lactis specific <=> 0.01 CDPdiacylglycerol lactis specific + Diphosphate | cytosol | - | LRLP16767_RS05925 | -
PGSA_LRE: Phosphatidylglycerol synthase lactis specific | 0.01 CDPdiacylglycerol lactis specific + Glycerol 3-phosphate <=> CMP + H+ + 0.01 Phosphatidylglycerophosphate lactis specific | cytosol | - | LRLP16767_RS09270 | -
PGPP_LRE: Phosphatidylglycerol phosphate phosphatase (LRE specific) | H2O + Phosphatidylglycerophosphate lactis specific => Phospatidylglycerol Lactis specific + Phosphate | cytosol | - | LRLP16767_RS06075 | -
BIOMASS_LRE: Biomass equation LLA specific | 0.0064 capsular polysaccharide linkage unit LRE specific [default] + 0.00074 DNA composition lactis specific [cytosol] + 0.00015 Lipoteichoic acid n16 with 0 38 ala and 062 gal [cytosol] + 0.119 Peptidoglycan [cytosol] + 0.004201 Protein for biomass lactis specific v3 [cytosol] + 0.00329 RNA biosynthesis lactis [cytosol] + 39.4 ATP [cytosol] + 0.000138 Cardiolipin lactis specific [cytosol] + 0.0002 CoA [cytosol] + 9.6e-05 Diglucosyl 1 2 diacylglycerol [cytosol] + 39.4 H2O [cytosol] + 1.3e-05 1 lysyl phosphatidyl glycerol LRE specific [default] + 1.3e-05 Monoglucosyl 1 2 diacylglycerol [cytosol] + 0.002 NAD+ [cytosol] + 6.1e-05 Phospatidylglycerol Lactis specific [cytosol] + 1e-05 5,6,7,8-Tetrahydrofolate [cytosol] + 1e-05 Thiamine diphosphate [cytosol] + 0.0002 Undecaprenyl diphosphate [cytosol] => 39.4 ADP [cytosol] + 39.4 H+ [cytosol] + 39.4 Phosphate [cytosol] | several | - | - | -
BIOMASS_LRE_noATPnoH: Biomass equation LLA specific | 0.0064 capsular polysaccharide linkage unit LRE specific [default] + 0.00074 DNA composition lactis specific [cytosol] + 0.00015 Lipoteichoic acid n16 with 0 38 ala and 062 gal [cytosol] + 0.119 Peptidoglycan [cytosol] + 0.004201 Protein for biomass lactis specific v3 [cytosol] + 0.00329 RNA biosynthesis lactis [cytosol] + 0.000138 Cardiolipin lactis specific [cytosol] + 0.0002 CoA [cytosol] + 9.6e-05 Diglucosyl 1 2 diacylglycerol [cytosol] + H2O [cytosol] + 1.3e-05 1 lysyl phosphatidyl glycerol LRE specific [default] + 1.3e-05 Monoglucosyl 1 2 diacylglycerol [cytosol] + 0.002 NAD+ [cytosol] + 6.1e-05 Phospatidylglycerol Lactis specific [cytosol] + 1e-05 5,6,7,8-Tetrahydrofolate [cytosol] + 1e-05 Thiamine diphosphate [cytosol] + 0.0002 Undecaprenyl diphosphate [cytosol] => | several | - | - | - Closed in the default model.
CLPNS_LRE: Cardiolipin Synthase lactis specific | 0.02 Phospatidylglycerol Lactis specific <=> 0.01 Cardiolipin lactis specific + Glycerol | cytosol | - | LRLP16767_RS06960 or LRLP16767_RS03285 | -
LTAS_LRE: Lipoteichoic acid synthase LPL specific | 0.01 Diglucosyl 1 2 diacylglycerol + 0.16 Phospatidylglycerol Lactis specific => 0.16 1 2 diacylglycerol lactis specific + 0.01 Lipoteichoic acid n16 Lactis specific | cytosol | - | - | -
DAGGT_LRE: 1 2 diacylglycerol 3 glucosyltransferase Lactis specific | 0.01 1 2 diacylglycerol lactis specific + 2 UDPglucose => 0.01 Diglucosyl 1 2 diacylglycerol + 2 H+ + 2 UDP | cytosol | - | LLMG_RS12135_missing and LRLP16767_RS07965 | -
DAGK_LRE: Diacylglycerol kinase Lactis specific | 0.01 1 2 diacylglycerol lactis specific + ATP => ADP + H+ + 0.01 Phosphatidic acid Lactis specific | cytosol | - | LRLP16767_RS04800 | -
PAP_LRE: Phosphatidic acid phosphatase | H2O + 0.01 Phosphatidic acid Lactis specific => 0.01 1 2 diacylglycerol lactis specific + Phosphate | cytosol | - | - | -
UGT1_LRE: UDP glucosyltransferase monoacylglycerol | 0.01 1 2 diacylglycerol lactis specific + UDPglucose => H+ + 0.01 Monoglucosyl 1 2 diacylglycerol + UDP | cytosol | - | LRLP16767_RS11320 | -
UGT2_LRE: UDP glucosyltransferase diacylglycerol | 0.01 Monoglucosyl 1 2 diacylglycerol + UDPglucose => 0.01 Diglucosyl 1 2 diacylglycerol + H+ + UDP | cytosol | - | LRLP16767_RS11320 | -
DALTAL_LRE: D Alanine lipoteichoic acid ligase | 0.01 Lipoteichoic acid n16 Lactis specific + 6 D-Alanine + 6 ATP => 0.01 Lipoteichoic acid n16 with 038 ala substitutions + 6 ADP + 6 Phosphate | cytosol | - | (LLMG_RS06170_missing and LRLP16767_RS10425 and LRLP16767_RS10420 and LRLP16767_RS10410) or ((LRLP16767_RS10425 and LRLP16767_RS10420 and lp_2017_missing and LRLP16767_RS10410) or (LRLP16767_RS10425 and LRLP16767_RS10420 and lp_1406_missing and LRLP16767_RS10410)) | -
GALTAL: Galactose lipoteichoic acid ligase | 0.01 Lipoteichoic acid n16 with 038 ala substitutions + 9.8 UDPgalactose => 0.01 Lipoteichoic acid n16 with 0 38 ala and 062 gal + 9.8 H+ + 9.8 UDP | cytosol | - | - | -
GAT1_LRE: Glycerol 3 phosphate acyltransferase Lactis specific | 0.03 Cis Hexadec 2 enoyl acyl carrier protein + 0.005 Cis Tetradec 2 enoyl acyl carrier protein + 0.13 Cyclopropanoyl octadecanoyl acyl carrier protein + Glycerol 3-phosphate + 0.295 Hexadecanoyl acyl carrier protein + 0.01 Octadecanoyl acyl carrier protein + 0.44 Cis Octadec 2 enoyl acyl carrier protein + 0.09 Tetradecanoyl acyl carrier protein => Acyl carrier protein + 0.01 1 Acyl sn glycerol 3 phosphate lactis specific | cytosol | - | - | -
CPSS_LRE: CPS synthase complex LPL specific | dTDP 6 deoxy L mannose [default] + 5 H2O [cytosol] + 2 UDPglucose [cytosol] + 2 UDPgalactose [cytosol] <=> capsular polysaccharide linkage unit LRE specific [default] + DTDP [cytosol] + 6 H+ [cytosol] + 3 UDP [cytosol] + UMP [cytosol] | several | - | (LRLP16767_RS11125 and lp_1178_missing and lp_1179_missing and LRLP16767_RS08185 and lp_1181_missing and lp_1182_missing and lp_1183_missing and lp_1184_missing and lp_1185_missing) or (LRLP16767_RS11095 and LRLP16767_RS11100 and LRLP16767_RS01000 and lp_1201_missing and lp_1202_missing and lp_1203_missing and lp_1204_missing and lp_1205_missing and lp_1206_missing) or (lp_1215_missing and lp_1216_missing and lp_1220_missing and lp_1221_missing and lp_1222_missing and lp_1224_missing and lp_1225_missing and LRLP16767_RS08115 and lp_1227_missing) or (lp_2099_missing and LRLP16767_RS11110 and lp_2101_missing and lp_2102_missing and lp_2103_missing and lp_2104_missing and lp_2106_missing and lp_2107_missing and lp_2108_missing) | -
CPSS_LRE2: CPS synthase complex LPL specific | 2 dTDP 6 deoxy L mannose [default] + 4 H2O [cytosol] + UDPglucose [cytosol] + UDPgalactose [cytosol] <=> capsular polysaccharide linkage unit LRE specific [default] + 2 DTDP [cytosol] + 5 H+ [cytosol] + UDP [cytosol] + UMP [cytosol] | several | - | (LRLP16767_RS11125 and lp_1178_missing and lp_1179_missing and LRLP16767_RS08185 and lp_1181_missing and lp_1182_missing and lp_1183_missing and lp_1184_missing and lp_1185_missing) or (LRLP16767_RS11095 and LRLP16767_RS11100 and LRLP16767_RS01000 and lp_1201_missing and lp_1202_missing and lp_1203_missing and lp_1204_missing and lp_1205_missing and lp_1206_missing) or (lp_1215_missing and lp_1216_missing and lp_1220_missing and lp_1221_missing and lp_1222_missing and lp_1224_missing and lp_1225_missing and LRLP16767_RS08115 and lp_1227_missing) or (lp_2099_missing and LRLP16767_RS11110 and lp_2101_missing and lp_2102_missing and lp_2103_missing and lp_2104_missing and lp_2106_missing and lp_2107_missing and lp_2108_missing) | -
CYSTL2: cystathionine gamma/beta-lyase | H2O + L-Homocysteine => 2-Oxobutanoate + Hydrogen sulfide + Ammonium | cytosol | - | LRLP16767_RS08485 | -
DCMPDA_1: DCMP deaminase | DCMP + H2O => DUMP + Ammonia | cytosol | - | LRLP16767_RS06575 | -
DHNAOT_1: 1 4 dihydroxy 2 naphthoate octaprenyltransferase | 1,4-Dihydroxy-2-naphthoate + NAD+ + All-trans-Octaprenyl diphosphate => 2-Demethylmenaquinone 8 + CO2 + NADH + Diphosphate | cytosol | - | LRLP16767_RS05065 | -
DNAS_LRE: DNA synthesis LLA specific | 1.37 ATP + 0.32 DATP + 0.18 DCTP + 0.18 DGTP + 0.32 DTTP + 1.37 H2O => 0.01 DNA composition lactis specific + 1.37 ADP + 1.37 H+ + 1.37 Phosphate + Diphosphate | cytosol | - | - | -
DURADy: dihydrouracil dehydrogenase (NADP) | 5,6-dihydrouracil + NADP+ <=> H+ + NADPH + Uracil | cytosol | - | LRLP16767_RS09840 or LRLP16767_RS09845 | -
FRDx: Fumarate reductase NADH | Fumarate + H+ + NADH <=> NAD+ + Succinate | cytosol | - | LRLP16767_RS00050 | -
GALM: Aldose 1 epimerase | D-Galactose <=> Alpha D galactose | cytosol | - | lp_1731_missing or LRLP16767_RS09130 or lp_0826_missing | -
GALK2: Galactokinase | Alpha D galactose + ATP => ADP + Alpha-D-Galactose 1-phosphate + H+ | cytosol | - | LRLP16767_RS10450 | -
GLNTAL: glutamyl tRNA Gln L glutamine amido ligase ADP forming | ATP + L-Glutamine + L-Glutamyl-tRNA(Glu) + H2O <=> ADP + L-Glutaminyl-tRNA(Gln) + L-Glutamate + H+ + Phosphate | cytosol | - | LRLP16767_RS00615 and LRLP16767_RS00610 and LRLP16767_RS00620 | -
PROTS_LRE: Protein synthesis LLA for lactis v1 | 0.086 L-Alanyl-tRNA(Ala) + 0.041 L-Arginyl-tRNA(Arg) + 0.059 L-Asparaginyl-tRNA(Asn) + 0.031 L-Aspartyl-tRNA(Asp) + 0.306 ATP + 0.034 L-Cysteinyl-tRNA(Cys) + 0.064 L-Glutaminyl-tRNA(Gln) + 0.036 L-Glutamyl-tRNA(Glu) + 0.092 Glycyl-tRNA(Gly) + 2 GTP + 2.306 H2O + 0.015 L-Histidyl-tRNA(His) + 0.061 L-Isoleucyl-tRNA(Ile) + 0.087 L-Leucyl-tRNA(Leu) + 0.072 L-Lysine-tRNA (Lys) + 0.025 L-Methionyl-tRNA (Met) + 0.038 L-Phenylalanyl-tRNA(Phe) + 0.035 L-Prolyl-tRNA(Pro) + 0.051 L-Seryl-tRNA(Ser) + 0.056 L-Threonyl-tRNA(Thr) + 0.017 L-Tryptophanyl-tRNA(Trp) + 0.027 L-Tyrosyl-tRNA(Tyr) + 0.072 L-Valyl-tRNA(Val) => 0.001 Protein for biomass Lactis specific v1 + 0.306 ADP + 2 GDP + 2.306 H+ + 2.306 Phosphate + 0.086 TRNA(Ala) + 0.041 TRNA(Arg) + 0.059 TRNA Asn C10H17O10PR2 + 0.031 TRNA(Asp) + 0.034 TRNA(Cys) + 0.064 TRNA(Gln) + 0.036 TRNA (Glu) + 0.092 TRNA(Gly) + 0.015 TRNA(His) + 0.061 TRNA(Ile) + 0.087 TRNA(Leu) + 0.072 TRNA(Lys) + 0.025 TRNA(Met) + 0.038 TRNA(Phe) + 0.035 TRNA(Pro) + 0.051 TRNA(Ser) + 0.056 TRNA(Thr) + 0.017 TRNA(Trp) + 0.027 TRNA(Tyr) + 0.072 TRNA(Val) | cytosol | - | - | - Closed in the default model.
GLUTRS2: Glutamyl tRNAgln synthetase | ATP + L-Glutamate + TRNA(Gln) => AMP + Glutamine tRNA charged with glutamate + H+ + Diphosphate | cytosol | - | LRLP16767_RS09500 | -
GLNTRS2: Glutaminyl tRNA synthetase | ATP + Glutamine tRNA charged with glutamate + Ammonium => AMP + L-Glutaminyl-tRNA(Gln) + H+ + Diphosphate | cytosol | - | LRLP16767_RS00610 and LRLP16767_RS00615 and LLMG_RS00930_missing | -
PROTS_LRE_v3: Protein synthesis LLA for lactis v3 | 0.087 L-Alanyl-tRNA(Ala) + 0.042 L-Arginyl-tRNA(Arg) + 0.047 L-Asparaginyl-tRNA(Asn) + 0.047 L-Aspartyl-tRNA(Asp) + 0.306 ATP + 0.049 L-Cysteinyl-tRNA(Cys) + 0.055 L-Glutaminyl-tRNA(Gln) + 0.055 L-Glutamyl-tRNA(Glu) + 0.059 Glycyl-tRNA(Gly) + 2 GTP + 2.307 H2O + 0.018 L-Histidyl-tRNA(His) + 0.058 L-Isoleucyl-tRNA(Ile) + 0.088 L-Leucyl-tRNA(Leu) + 0.056 L-Lysine-tRNA (Lys) + 0.02 L-Methionyl-tRNA (Met) + 0.04 L-Phenylalanyl-tRNA(Phe) + 0.043 L-Prolyl-tRNA(Pro) + 0.059 L-Seryl-tRNA(Ser) + 0.066 L-Threonyl-tRNA(Thr) + 0.008 L-Tryptophanyl-tRNA(Trp) + 0.03 L-Tyrosyl-tRNA(Tyr) + 0.073 L-Valyl-tRNA(Val) => 0.001 Protein for biomass lactis specific v3 + 0.306 ADP + 2 GDP + 2.306 H+ + 2.306 Phosphate + 0.087 TRNA(Ala) + 0.042 TRNA(Arg) + 0.047 TRNA Asn C10H17O10PR2 + 0.047 TRNA(Asp) + 0.049 TRNA(Cys) + 0.055 TRNA(Gln) + 0.055 TRNA (Glu) + 0.059 TRNA(Gly) + 0.018 TRNA(His) + 0.058 TRNA(Ile) + 0.088 TRNA(Leu) + 0.056 TRNA(Lys) + 0.02 TRNA(Met) + 0.04 TRNA(Phe) + 0.043 TRNA(Pro) + 0.059 TRNA(Ser) + 0.066 TRNA(Thr) + 0.008 TRNA(Trp) + 0.03 TRNA(Tyr) + 0.073 TRNA(Val) | cytosol | - | - | -
HBUR1: 3R 3 Hydroxybutanoyl acyl carrier proteinNADP oxidoreductase | Acetoacetyl acyl carrier protein + H+ + NADPH => 3R 3 Hydroxybutanoyl acyl carrier protein + NADP+ | cytosol | - | LRLP16767_RS08350 or LRLP16767_RS04405 | -
HBUHL1: 3R 3 Hydroxybutanoyl acyl carrier protein hydro lyase | 3R 3 Hydroxybutanoyl acyl carrier protein => But 2 enoyl acyl carrier protein + H2O | cytosol | - | ((LRLP16767_RS04430 or LLMG_RS08935_missing) or (lp_1677_missing or LRLP16767_RS04430)) or (LRLP16767_RS04735 or LRLP16767_RS04430 or LRLP16767_RS04390) | -
MALLAC: Malolactic enzyme | H+ + L-Malate => CO2 + L-Lactate | cytosol | - | LRLP16767_RS00040 | -
MCMAT2: Butyryl acyl carrier proteinmalonyl acyl carrier proteinC acyltransferase decarboxylating | Butyryl acyl carrier protein + H+ + Malonyl acyl carrier protein => 3 Oxohexanoyl acyl carrier protein + Acyl carrier protein + CO2 | cytosol | - | LRLP16767_RS04400 | -
HHYR2: 3R 3 Hydroxyhexanoyl acyl carrier proteinNADP oxidoreductase | 3 Oxohexanoyl acyl carrier protein + H+ + NADPH => 3 Hydroxyhexanoyl acp + NADP+ | cytosol | - | LRLP16767_RS08350 or LRLP16767_RS04405 | -
HHYHL2: 3R 3 Hydroxybutanoyl acyl carrier protein hydro lyase | 3 Hydroxyhexanoyl acp => Trans Hex 2 enoyl acp + H2O | cytosol | - | ((LRLP16767_RS04430 or LLMG_RS08935_missing) or (lp_1677_missing or LRLP16767_RS04430)) or (LRLP16767_RS04735 or LRLP16767_RS04430 or LRLP16767_RS04390) | -
HEMAT2: Hexanoyl acyl carrier proteinmalonyl CoA C acyltransferase | Trans Hex 2 enoyl acp + H+ + NADH => Hexanoyl acyl carrier protein + NAD+ | cytosol | - | LRLP16767_RS04370 | -
MCMAT3: Hexanoyl acyl carrier proteinmalonyl acyl carrier protein C acyltransferase | H+ + Hexanoyl acyl carrier protein + Malonyl acyl carrier protein => 3 Oxooctanoyl acyl carrier protein + Acyl carrier protein + CO2 | cytosol | - | LRLP16767_RS04400 | -
HOCR3: 3R 3 Hydroxyoctanoyl acyl carrier proteinNADP oxidoreductase | 3 Oxooctanoyl acyl carrier protein + H+ + NADPH => 3 Hydroxyoctanoyl acyl carrier protein + NADP+ | cytosol | - | LRLP16767_RS08350 or LRLP16767_RS04405 | -
HOCHL3: 3R 3 Hydroxybutanoyl acyl carrier protein hydro lyase | 3 Hydroxyoctanoyl acyl carrier protein => Trans Oct 2 enoyl acp + H2O | cytosol | - | ((LRLP16767_RS04430 or LLMG_RS08935_missing) or (lp_1677_missing or LRLP16767_RS04430)) or (LRLP16767_RS04735 or LRLP16767_RS04430 or LRLP16767_RS04390) | -
OCMAT3: Octanoyl acyl carrier proteinmalonyl CoA C acyltransferase | Trans Oct 2 enoyl acp + H+ + NADH => NAD+ + Octanoyl acyl carrier protein | cytosol | - | LRLP16767_RS04370 | -
MCMAT4: Octanoyl acyl carrier proteinmalonyl acyl carrier protein C acyltransferase decarboxylating | H+ + Malonyl acyl carrier protein + Octanoyl acyl carrier protein => 3 Oxodecanoyl acyl carrier protein + Acyl carrier protein + CO2 | cytosol | - | LRLP16767_RS04400 | -
HDER4: 3R 3 Hydroxydecanoyl acyl carrier proteinNADP oxidoreductase | 3 Oxodecanoyl acyl carrier protein + H+ + NADPH => 3R 3 Hydroxydecanoyl acyl carrier protein + NADP+ | cytosol | - | LRLP16767_RS08350 or LRLP16767_RS04405 | -
HDEHL4: 3R 3 Hydroxybutanoyl acyl carrier protein hydro lyase | 3R 3 Hydroxydecanoyl acyl carrier protein => Trans Dec 2 enoyl acyl carrier protein + H2O | cytosol | - | ((LRLP16767_RS04430 or LLMG_RS08935_missing) or (lp_1677_missing or LRLP16767_RS04430)) or (LRLP16767_RS04735 or LRLP16767_RS04430 or LRLP16767_RS04390) | -
DEMAT4: Decanoyl acyl carrier proteinmalonyl CoA C acyltransferase | Trans Dec 2 enoyl acyl carrier protein + H+ + NADH => Decanoyl acyl carrier protein + NAD+ | cytosol | - | LRLP16767_RS04370 | -
MCMAT5: Decanoyl acyl carrier proteinmalonyl acyl carrier protein C acyltransferase | Decanoyl acyl carrier protein + H+ + Malonyl acyl carrier protein => 3 Oxododecanoyl acyl carrier protein + Acyl carrier protein + CO2 | cytosol | - | LRLP16767_RS04400 | -
HDDR5: 3R 3 Hydroxydodecanoyl acyl carrier proteinNADP oxidoreductase | 3 Oxododecanoyl acyl carrier protein + H+ + NADPH => 3 Hydroxydodecanoyl acyl carrier protein + NADP+ | cytosol | - | LRLP16767_RS08350 or LRLP16767_RS04405 | -
HDDHL5: 3R 3 Hydroxybutanoyl acyl carrier protein hydro lyase | 3 Hydroxydodecanoyl acyl carrier protein => Trans Dodec 2 enoyl acyl carrier protein + H2O | cytosol | - | ((LRLP16767_RS04430 or LLMG_RS08935_missing) or (lp_1677_missing or LRLP16767_RS04430)) or (LRLP16767_RS04735 or LRLP16767_RS04430 or LRLP16767_RS04390) | -
DDMAT5: Dodecanoyl acyl carrier protein malonyl CoA C acyltransferase | Trans Dodec 2 enoyl acyl carrier protein + H+ + NADH => Dodecanoyl acyl carrier protein + NAD+ | cytosol | - | LRLP16767_RS04370 | -
MCMAT6: Dodecanoyl acyl carrier proteinmalonyl acyl carrier protein C acyltransferase | Dodecanoyl acyl carrier protein + H+ + Malonyl acyl carrier protein => 3 Oxotetradecanoyl acyl carrier protein + Acyl carrier protein + CO2 | cytosol | - | LRLP16767_RS04400 | -
HTDR6: 3R 3 Hydroxytetradecanoyl acyl carrier proteinNADP oxidoreductase | 3 Oxotetradecanoyl acyl carrier protein + H+ + NADPH => 3R 3 Hydroxytetradecanoyl acyl carrier protein + NADP+ | cytosol | - | LRLP16767_RS08350 or LRLP16767_RS04405 | -
HTDHL6: 3R 3 Hydroxypalmitoyl acyl carrier protein hydro lyase | 3R 3 Hydroxytetradecanoyl acyl carrier protein => Trans Tetradec 2 enoyl acyl carrier protein + H2O | cytosol | - | ((LRLP16767_RS04430 or LLMG_RS08935_missing) or (lp_1677_missing or LRLP16767_RS04430)) or (LRLP16767_RS04735 or LRLP16767_RS04430 or LRLP16767_RS04390) | -
FABM: Fatty acid enoyl isomerase FabM reaction | Trans Tetradec 2 enoyl acyl carrier protein <=> Cis Tetradec 2 enoyl acyl carrier protein | cytosol | - | - | -
TDMAT6: Tetradecanoyl acyl carrier proteinmalonyl CoA C acyltransferase | Trans Tetradec 2 enoyl acyl carrier protein + H+ + NADH => NAD+ + Tetradecanoyl acyl carrier protein | cytosol | - | LRLP16767_RS04370 | -
MCMAT7: Tetradecanoyl acyl carrier proteinmalonyl acyl carrier protein C acyltransferase | H+ + Malonyl acyl carrier protein + Tetradecanoyl acyl carrier protein => 3 Oxohexadecanoyl acp + Acyl carrier protein + CO2 | cytosol | - | LRLP16767_RS04400 | -
HHDR7: 3R 3 Hydroxypalmitoyl acyl carrier proteinNADP oxidoreductase | 3 Oxohexadecanoyl acp + H+ + NADPH => 3R 3 Hydroxypalmitoyl acyl carrier protein + NADP+ | cytosol | - | LRLP16767_RS08350 or LRLP16767_RS04405 | -
HHDHL7: 3R 3 Hydroxypalmitoyl acyl carrier protein hydro lyase | 3R 3 Hydroxypalmitoyl acyl carrier protein => Trans Hexadec 2 enoyl acyl carrier protein + H2O | cytosol | - | ((LLMG_RS08935_missing or LRLP16767_RS04430) or (lp_1677_missing or LRLP16767_RS04430)) or (LRLP16767_RS04735 or LRLP16767_RS04430 or LRLP16767_RS04390) | -
FABM1: Fatty acid enoyl isomerase FabM reaction | Trans Hexadec 2 enoyl acyl carrier protein <=> Cis Hexadec 2 enoyl acyl carrier protein | cytosol | - | - | -
HDMAT7: Hexadecanoyl acyl carrier proteinmalonyl CoA C acyltransferase | Trans Hexadec 2 enoyl acyl carrier protein + H+ + NADH => Hexadecanoyl acyl carrier protein + NAD+ | cytosol | - | LRLP16767_RS04370 | -
MCMAT8: Hexadecanoyl acyl carrier proteinmalonyl acyl carrier protein C acyltransferase | H+ + Hexadecanoyl acyl carrier protein + Malonyl acyl carrier protein => 3 Oxooctadecanoyl acp + Acyl carrier protein + CO2 | cytosol | - | LRLP16767_RS04400 | -
HODR8: 3R 3 Hydroxyoctadecanoyl acyl carrier proteinNADP oxidoreductase | 3 Oxooctadecanoyl acp + H+ + NADPH => 3R 3 Hydroxyoctadecanoyl acyl carrier protein + NADP+ | cytosol | - | LRLP16767_RS08350 or LRLP16767_RS04405 | -
HODHL8: 3R 3 Hydroxyoctadecanoyl acyl carrier protein hydro lyase | 3R 3 Hydroxyoctadecanoyl acyl carrier protein => Trans Octadec 2 enoyl acyl carrier protein + H2O | cytosol | - | ((LLMG_RS08935_missing or LRLP16767_RS04430) or (lp_1677_missing or LRLP16767_RS04430)) or (LRLP16767_RS04735 or LRLP16767_RS04430 or LRLP16767_RS04390) | -
OCDMAT8: Octadecanoyl acyl carrier proteinmalonyl CoA C acyltransferase | Trans Octadec 2 enoyl acyl carrier protein + H+ + NADH => NAD+ + Octadecanoyl acyl carrier protein | cytosol | - | LRLP16767_RS04370 | -
MNTD: D-mannitol dehydrogenase | D-Mannitol + NAD+ <=> D-Fructose + H+ + NADH | cytosol | - | LRLP16767_RS01975 | -
NADHPO: NADH peroxidase | Hydrogen peroxide + H+ + NADH => 2 H2O + NAD+ | cytosol | 1.11.1.1 | LRLP16767_RS03375 or (b0606_missing and LRLP16767_RS01780) | - Closed in the default model.
NADPH12: Quinone oxidoreductase | H+ + NADPH + Ubiquinone-8 => NADP+ + Ubiquinol-8 | cytosol | - | LRLP16767_RS02175 | -
NOX: NADH oxidase | H+ + NADH + O2 => Hydrogen peroxide + NAD+ | cytosol | 1.6.3.1, 1.6.3.3 | (LLMG_RS08890_missing or LRLP16767_RS03375) or (lp_0760_missing or lp_0766_missing or lp_1925_missing or lp_1941_missing or LRLP16767_RS03375 or lp_1350_missing) | -
NOX2: NADH oxidase H2O forming | 2 H+ + 2 NADH + O2 => 2 H2O + 2 NAD+ | cytosol | - | (LRLP16767_RS03375 or LLMG_RS08890_missing) or (lp_0760_missing or lp_0766_missing or lp_1925_missing or lp_1941_missing or LRLP16767_RS03375 or lp_1350_missing) | - Closed in the default model.
PDUL2: Phosphate propanoyltransferase | 3-Hydroxypropionyl-CoA + Phosphate => 3-Hydroxypropionyl phosphate + CoA | cytosol | - | LRLP16767_RS09075 | -
PDUW2: Propionate kinase | 3-Hydroxypropionyl phosphate + ADP => 3-Hydroxypropanoate + ATP | cytosol | - | LRLP16767_RS09040 | -
PDUP: propanal dehydrogenase (CoA-propanoylating) | CoA + NAD+ + Propanal <=> H+ + NADH + Propanoyl-CoA | cytosol | - | LRLP16767_RS09050 | -
PDUW: propionate kinase | ADP + Propanoyl phosphate <=> ATP + Propionate (n-C3:0) | cytosol | - | LRLP16767_RS09040 | -
PGGT2: Peptidoglycan glycosyltransferase | Undecaprenyl-diphospho-N-acetylmuramoyl-(N-acetylglucosamine)-L-alanyl-D-glutamyl-L-lysyl-D-alanyl-D-alanine => Peptidoglycan + Undecaprenyl diphosphate | cytosol | - | (LRLP16767_RS07610 and LRLP16767_RS00930 and LRLP16767_RS11305) or (LRLP16767_RS07610 and LRLP16767_RS00930 and LRLP16767_RS03920) | -
PREN: Prenyl transferase | Farnesyl diphosphate + 4 Isopentenyl diphosphate => All-trans-Heptaprenyl diphosphate + 4 Diphosphate | cytosol | - | LRLP16767_RS05060 | -
PYNP4: Pyrimidine nucleoside phosphorylase pyrimidine nucleoside | Phosphate + Pyrimidine nucleoside <=> Pyrimidine + Alpha-D-Ribose 1-phosphate | cytosol | - | LRLP16767_RS03775 | -
QUIND: quinate dehydrogenase (pyrroloquinoline-quinone) | PQQ (Pyrroloquinoline-quinone) oxidized form + Quinate => 3-Dehydroquinate + H+ + PQQ (pyrroloquinoline-quinone) reduced form | cytosol | - | LRLP16767_RS08360 | -
RNAS_LRE: RNA synthesis lactis specific | 0.66 ATP + 0.2 CTP + 0.32 GTP + 0.4 H2O + 0.22 UTP => 0.01 RNA biosynthesis lactis + 0.4 ADP + 0.4 H+ + 0.4 Phosphate + Diphosphate | cytosol | - | - | -
SRCHCOC: sirohydrochlorin cobaltochelatase | Co2+ + Dihydrosirohydrochlorin => cobalt-precorrin2 + 3 H+ | cytosol | - | LRLP16767_RS08935 | -
COPREC2MT: Precorrin-2 C20-methyltransferase | S-Adenosyl-L-methionine + cobalt-precorrin2 => S-Adenosyl-L-homocysteine + Cobalt-precorrin 3 + H+ | cytosol | - | LRLP16767_RS08930 | -
COPREC3MT: Precorrin-3B C17-methyltransferase (EC 2.1.1.131) | S-Adenosyl-L-methionine + Cobalt-precorrin 3 => S-Adenosyl-L-homocysteine + Cobalt-precorrin 4 | cytosol | - | LRLP16767_RS08950 | -
COPREC4MT: Precorrin-4 C11-methyltransferase (EC 2.1.1.133) | S-Adenosyl-L-methionine + Cobalt-precorrin 4 => S-Adenosyl-L-homocysteine + Cobalt-precorrin 5 + H+ | cytosol | - | LRLP16767_RS08960 | -
COPRECT: Precorrin-6A synthase (deacetylating) | S-Adenosyl-L-methionine + Cobalt-precorrin 5 + H2O => Acetaldehyde + S-Adenosyl-L-homocysteine + Cobalt-precorrin 6 + H+ | cytosol | - | LRLP16767_RS08955 or LRLP16767_RS08975 | -
COPREC6R2: Precorrin-6X reductase (EC 1.3.1.54) | Cobalt-precorrin 6 + H+ + NADPH => Cobalt-dihydro-precorrin 6 + NADP+ | cytosol | - | LRLP16767_RS08945 | -
COPREC6MT: Precorrin-6Y C5,15-methyltransferase [decarboxylating] E.C. 2.1.1.132 | 2 S-Adenosyl-L-methionine + Cobalt-dihydro-precorrin 6 => 2 S-Adenosyl-L-homocysteine + CO2 + Cobalt-precorrin 8 + H+ | cytosol | - | LRLP16767_RS08970 or LRLP16767_RS08965 | -
COPRECI: Precorrin-8X methylmutase (EC 5.4.1.2) | Cobalt-precorrin 8 => Cobyrinate | cytosol | - | LRLP16767_RS08980 | -
CBIA: Cobyrinic acid a,c-diamide synthase (EC 6.3.1.-) | 2 ATP + Cobyrinate + 2 L-Glutamine + 2 H2O => 2 ADP + Cob(II)yrinate a,c diamide + 2 L-Glutamate + 2 H+ + 2 Phosphate | cytosol | - | LRLP16767_RS08990 | -
THZPSN2: thiazole phosphate synthesis | MPT synthase sulfurylated small subunit MoaD SH [default] + 1-deoxy-D-xylulose 5-phosphate [cytosol] + Glycine [cytosol] + NADP+ [cytosol] => 4-Methyl-5-(2-phosphoethyl)-thiazole [cytosol] + MPT synthase small subunit MoaD [default] + CO2 [cytosol] + 2 H2O [cytosol] + 2 H+ [cytosol] + NADPH [cytosol] | several | - | LRLP16767_RS00130 | -
TMDK2: Thymidine kinase GTPThymidine | GTP + Thymidine => DTMP + GDP + H+ | cytosol | - | LRLP16767_RS07325 | -
aratyr1: Aromatic amino acid aminotransferase tyrosine | 4-Methyl-2-oxopentanoate + L-Tyrosine <=> 3-(4-Hydroxyphenyl)pyruvate + L-Leucine | cytosol | - | LRLP16767_RS03440 | -
aratyr2: Aromatic amino acid aminotransferase tyrosine | (S)-3-Methyl-2-oxopentanoate + L-Tyrosine <=> 3-(4-Hydroxyphenyl)pyruvate + L-Isoleucine | cytosol | - | LRLP16767_RS03440 or LRLP16767_RS03255 | -
aratyr3: Aromatic amino acid aminotransferase tyrosine | Phenylpyruvate + L-Tyrosine <=> 3-(4-Hydroxyphenyl)pyruvate + L-Phenylalanine | cytosol | - | LRLP16767_RS03440 | -
aratyr4: Aromatic amino acid aminotransferase tyrosine | Indolepyruvate + L-Tyrosine <=> 3-(4-Hydroxyphenyl)pyruvate + L-Tryptophan | cytosol | - | LRLP16767_RS03440 or LRLP16767_RS03255 | -
araphe3: Aromatic amino acid aminotransferase phenylalanine | Indolepyruvate + L-Phenylalanine <=> Phenylpyruvate + L-Tryptophan | cytosol | - | LRLP16767_RS03440 | -
araphe1: Aromatic amino acid aminotransferase phenylalanine | 4-Methyl-2-oxopentanoate + L-Phenylalanine <=> L-Leucine + Phenylpyruvate | cytosol | - | LRLP16767_RS03440 | -
aratry1: Aromatic amino acid aminotransferase tryptophan | 4-Methyl-2-oxopentanoate + L-Tryptophan <=> Indolepyruvate + L-Leucine | cytosol | - | LRLP16767_RS03440 | -
aratry2: Aromatic amino acid aminotransferase tryptophan | (S)-3-Methyl-2-oxopentanoate + L-Tryptophan <=> L-Isoleucine + Indolepyruvate | cytosol | - | LRLP16767_RS03440 or LRLP16767_RS01555 | -
araphe2: Aromatic amino acid aminotransferase phenylalanine | (S)-3-Methyl-2-oxopentanoate + L-Phenylalanine <=> L-Isoleucine + Phenylpyruvate | cytosol | - | LRLP16767_RS03440 or LRLP16767_RS11455 | -

Genes: LRLP16767_RS00335, LLMG_RS08960_missing, LRLP16767_RS02310, LRLP16767_RS02995, lp_1672_missing, LRLP16767_RS04415, LRLP16767_RS06515, LRLP16767_RS08985, LRLP16767_RS08865, LRLP16767_RS08870, LRLP16767_RS11440, LRLP16767_RS05205, LRLP16767_RS09045, LRLP16767_RS09465, LRLP16767_RS08990, LRLP16767_RS03695, lp_1696_missing, LRLP16767_RS06960, LRLP16767_RS03285, LRLP16767_RS08930, LRLP16767_RS08950, LRLP16767_RS08960, LRLP16767_RS08970, LRLP16767_RS08965, LRLP16767_RS08945, LRLP16767_RS08980, LRLP16767_RS08955, LRLP16767_RS08975, LRLP16767_RS11125, lp_1178_missing, lp_1179_missing, LRLP16767_RS08185, lp_1181_missing, lp_1182_missing, lp_1183_missing, lp_1184_missing, lp_1185_missing, LRLP16767_RS11095, LRLP16767_RS11100, LRLP16767_RS01000, lp_1201_missing, lp_1202_missing, lp_1203_missing, lp_1204_missing, lp_1205_missing, lp_1206_missing, lp_1215_missing, lp_1216_missing, lp_1220_missing, lp_1221_missing, lp_1222_missing, lp_1224_missing, lp_1225_missing, LRLP16767_RS08115, lp_1227_missing, lp_2099_missing, LRLP16767_RS11110, lp_2101_missing, lp_2102_missing, lp_2103_missing, lp_2104_missing, lp_2106_missing, lp_2107_missing, lp_2108_missing, LRLP16767_RS08485, LLMG_RS12135_missing, LRLP16767_RS07965, LRLP16767_RS04800, LLMG_RS06170_missing, LRLP16767_RS10425, LRLP16767_RS10420, LRLP16767_RS10410, lp_2017_missing, lp_1406_missing, LRLP16767_RS05925, LRLP16767_RS06575, LRLP16767_RS04370, LRLP16767_RS05065, LRLP16767_RS09840, LRLP16767_RS09845, LRLP16767_RS00050, LRLP16767_RS10450, lp_1731_missing, LRLP16767_RS09130, lp_0826_missing, LRLP16767_RS00615, LRLP16767_RS00610, LRLP16767_RS00620, LLMG_RS00930_missing, LRLP16767_RS09500, LRLP16767_RS04430, LLMG_RS08935_missing, lp_1677_missing, LRLP16767_RS04735, LRLP16767_RS04390, LRLP16767_RS08350, LRLP16767_RS04405, LRLP16767_RS00040, LRLP16767_RS04400, LRLP16767_RS01975, LRLP16767_RS03375, b0606_missing, LRLP16767_RS01780, LRLP16767_RS02175, LLMG_RS08890_missing, lp_0760_missing, lp_0766_missing, lp_1925_missing, lp_1941_missing, lp_1350_missing, LRLP16767_RS09075, LRLP16767_RS09050, LRLP16767_RS09040, LRLP16767_RS07610, LRLP16767_RS00930, LRLP16767_RS11305, LRLP16767_RS03920, LRLP16767_RS06075, LRLP16767_RS09270, LRLP16767_RS05060, LRLP16767_RS03775, LRLP16767_RS08360, LRLP16767_RS08935, LRLP16767_RS00130, LRLP16767_RS07325, LRLP16767_RS11320, LRLP16767_RS03440, LRLP16767_RS11455, LRLP16767_RS01555, LRLP16767_RS03255